# Metabolic pathways - Tupaia chinensis (Chinese tree shrew) (part 10 of 14)
KEGG pathway tup01100
Organism: Tupaia chinensis (Chinese tree shrew) (Eukaryotes > Animals > Mammals > Scandentia)
Genes are placed on KEGG's reference pathway by orthology. The organism may not use every step.

[Further reactions]
- L-Arginine <=> N(omega)-Hydroxyarginine. L-Arginine + Oxygen + NADPH + H+ <=> N(omega)-Hydroxyarginine + NADP+ + H2O (R00558, EC 1.14.13.39). Catalysed by nitric-oxide synthase, brain: NOS1 (102480558); nitric-oxide synthase, inducible: NOS2 (102471872); nitric-oxide synthase, endothelial: NOS3 (102495986).
- N(omega)-Hydroxyarginine <=> Nitric oxide. NADPH + 2 N(omega)-Hydroxyarginine + 2 Oxygen + H+ <=> NADP+ + 2 Nitric oxide + 2 L-Citrulline + 2 H2O (R00111, EC 1.14.13.39). Catalysed by nitric-oxide synthase, brain: NOS1; nitric-oxide synthase, inducible: NOS2; nitric-oxide synthase, endothelial: NOS3.
- 4-Guanidinobutanoate <=> 4-Aminobutanoate. L-Arginine + 4-Aminobutanoate <=> L-Ornithine + 4-Guanidinobutanoate (R01989, EC 2.1.4.1). Catalysed by glycine amidinotransferase: GATM.
- 4-Aminobutanoate <=> Homocarnosine. ATP + L-Histidine + 4-Aminobutanoate <=> ADP + Orthophosphate + Homocarnosine (R01991, EC 6.3.2.11). Catalysed by carnosine synthase: CARNS1.
- 4-Aminobutanoate <=> Homocarnosine. Homocarnosine + H2O <=> 4-Aminobutanoate + L-Histidine (R01992, EC 3.4.13.18, 3.4.13.20). Catalysed by beta-Ala-His dipeptidase: CNDP1; cytosolic nonspecific dipeptidase: CNDP2.
- 4-Guanidinobutanoate <=> 4-Aminobutanoate. 4-Guanidinobutanoate + H2O <=> 4-Aminobutanoate + Urea (R01990, EC 3.5.3.7). Catalysed by taurocyamine/4-guanidinobutanoate/3-guanidinopropanoate hydrolase: AGMAT (102493899).
- D-Arginine <=> 5-Guanidino-2-oxopentanoate. D-Arginine + H2O + Oxygen <=> 5-Guanidino-2-oxopentanoate + Ammonia + Hydrogen peroxide (R02923, EC 1.4.3.3). Catalysed by D-amino-acid oxidase: DAO.
- L-Citrulline <=> L-Arginine. 2 L-Arginine + 4 Oxygen + 3 NADPH + 3 H+ <=> 2 Nitric oxide + 2 L-Citrulline + 3 NADP+ + 4 H2O (R00557, EC 1.14.13.39). Catalysed by nitric-oxide synthase, brain: NOS1; nitric-oxide synthase, inducible: NOS2; nitric-oxide synthase, endothelial: NOS3.
- Pyridoxal phosphate <=> Pyridoxamine phosphate. Pyridoxamine phosphate + H2O + Oxygen <=> Pyridoxal phosphate + Ammonia + Hydrogen peroxide (R00277, EC 1.4.3.5). Catalysed by pyridoxamine 5'-phosphate oxidase: PNPO.
- Pyridoxamine phosphate <=> Pyridoxamine. ATP + Pyridoxamine <=> ADP + Pyridoxamine phosphate (R02493, EC 2.7.1.35). Catalysed by pyridoxine kinase: PDXK.
- Pyridoxamine phosphate <=> Pyridoxamine. Pyridoxamine + Orthophosphate <=> Pyridoxamine phosphate + H2O (R02494, EC 3.1.3.74). Catalysed by pyridoxal phosphatase: PDXP; pyridoxal phosphate phosphatase PHOSPHO2: PHOSPHO2.
- D-Gluconic acid <=> D-Glucono-1,5-lactone. D-Glucono-1,5-lactone + H2O <=> D-Gluconic acid (R01519, EC 3.1.1.17). Catalysed by gluconolactonase: RGN, 102479824.
- D-Gluconic acid <=> 6-Phospho-D-gluconate. ATP + D-Gluconic acid <=> ADP + 6-Phospho-D-gluconate (R01737, EC 2.7.1.12). Catalysed by gluconokinase: IDNK (102488906).
- Tryptamine <=> Indole-3-acetaldehyde. Tryptamine + H2O + Oxygen <=> Indole-3-acetaldehyde + Ammonia + Hydrogen peroxide (R02173, EC 1.4.3.22, 1.4.3.4). Catalysed by monoamine oxidase: MAOB, MAOA; diamine oxidase: AOC1 (102495583).
- Tryptamine <=> N-Methyltryptamine. S-Adenosyl-L-methionine + Tryptamine <=> S-Adenosyl-L-homocysteine + N-Methyltryptamine (R02174, EC 2.1.1.49). Catalysed by methyltransferase: INMT (102502473).
- Pregnenolone <=> 3beta-Hydroxypregn-5-en-20-one sulfate. Pregnenolone + Sulfate <=> 3beta-Hydroxypregn-5-en-20-one sulfate + H2O (R08942, EC 3.1.6.2). Catalysed by steryl-sulfatase: STS.
- Pregnenolone <=> 3beta-Hydroxypregn-5-en-20-one sulfate. Pregnenolone + 3'-Phosphoadenylyl sulfate <=> 3beta-Hydroxypregn-5-en-20-one sulfate + Adenosine 3',5'-bisphosphate (R08978, EC 2.8.2.2). Catalysed by alcohol sulfotransferase: SULT2B1.
- 17alpha-Hydroxyprogesterone <=> Androstenedione. 17alpha-Hydroxyprogesterone + [Reduced NADPH---hemoprotein reductase] + Oxygen <=> Androstenedione + Acetate + [Oxidized NADPH---hemoprotein reductase] + H2O (R08518, EC 1.14.14.32). Catalysed by steroid 17alpha-monooxygenase / 17alpha-hydroxyprogesterone deacetylase: CYP17A1.
- Androstenedione <=> 11beta-Hydroxyandrost-4-ene-3,17-dione. 2 Reduced adrenal ferredoxin + Androstenedione + Oxygen + 2 H+ <=> 11beta-Hydroxyandrost-4-ene-3,17-dione + 2 Oxidized adrenal ferredoxin + H2O (R02725, EC 1.14.15.4). Catalysed by steroid 11beta-monooxygenase: 102471986, 102492986.
- 11beta-Hydroxyandrost-4-ene-3,17-dione <=> Adrenosterone. 11beta-Hydroxyandrost-4-ene-3,17-dione + NADP+ <=> Adrenosterone + NADPH + H+ (R04758, EC 1.1.1.146). Catalysed by corticosteroid 11-beta-dehydrogenase isozyme 1: HSD11B1L, HSD11B1.
- Androstenedione <=> 5alpha-Androstane-3,17-dione. 5alpha-Androstane-3,17-dione + NADP+ <=> Androstenedione + NADPH + H+ (R10242, EC 1.3.1.22). Catalysed by 3-oxo-5-alpha-steroid 4-dehydrogenase 1: SRD5A1; 3-oxo-5-alpha-steroid 4-dehydrogenase 2: SRD5A2; 3-oxo-5-alpha-steroid 4-dehydrogenase 3 / polyprenol reductase: SRD5A3, 106736078.
- 5alpha-Androstane-3,17-dione <=> Dihydrotestosterone. 5alpha-Androstane-3,17-dione + NADPH + H+ <=> Dihydrotestosterone + NADP+ (R13220, EC 1.1.1.51, 1.1.1.64). Catalysed by aldo-keto reductase family 1 member C3: 102478063, 102478495, 102491222, 102491650; testosterone 17beta-dehydrogenase (NADP+): HSD17B3.
- 5alpha-Androstane-3,17-dione <=> Dihydrotestosterone. 5alpha-Androstane-3,17-dione + NADH + H+ <=> Dihydrotestosterone + NAD+ (R13221, EC 1.1.1.51). Catalysed by aldo-keto reductase family 1 member C3: 102478063, 102478495, 102491222, 102491650.
- Androsterone <=> 5alpha-Androstane-3,17-dione. Androsterone + NAD+ <=> 5alpha-Androstane-3,17-dione + NADH + H+ (R02476, EC 1.1.1.239, 1.1.1.-). Catalysed by 17beta-estradiol 17-dehydrogenase / all-trans-retinol dehydrogenase (NAD+) / 3alpha(17beta)-hydroxysteroid dehydrogenase (NAD+): HSD17B6; 11-cis-retinol dehydrogenase / 3alpha-hydroxysteroid dehydrogenase: RDH5; retinol dehydrogenase / 3alpha-hydroxysteroid dehydrogenase: DHRS9.
- Androsterone <=> Androsterone glucuronide. Androsterone + UDP-glucuronate <=> Androsterone glucuronide + UDP (R02478, EC 2.4.1.17). Catalysed by glucuronosyltransferase: 102470957, 102473539, 102474797, UGT1A8, 102475216, 102476237, UGT1A1, 102488293, 102496804, 102497785, 102498185, 102499014, 102500546, 102500959, 102501370, UGT2B17, UGT2A1, 106734159.
- Progesterone <=> 5beta-Pregnane-3,20-dione. 5beta-Pregnane-3,20-dione + Acceptor <=> Progesterone + Reduced acceptor (R02215, EC 1.3.99.6). Catalysed by 3-oxo-5-beta-steroid 4-dehydrogenase: AKR1D1.
- Progesterone <=> 11beta-Hydroxyprogesterone. Progesterone + 2 Reduced ferredoxin + Oxygen + 2 H+ <=> 11beta-Hydroxyprogesterone + 2 Oxidized ferredoxin + H2O (R02218, EC 1.14.15.4). Catalysed by steroid 11beta-monooxygenase: 102471986, 102492986.
- 11beta-Hydroxyprogesterone <=> Corticosterone. 11beta-Hydroxyprogesterone + [Reduced NADPH---hemoprotein reductase] + Oxygen <=> Corticosterone + [Oxidized NADPH---hemoprotein reductase] + H2O (R03849, EC 1.14.14.16). Catalysed by steroid 21-monooxygenase: CYP21A2.
- Progesterone <=> 5beta-Pregnane-3,20-dione. Progesterone + NADPH + H+ <=> 5beta-Pregnane-3,20-dione + NADP+ (R02219, EC 1.3.1.3). Catalysed by 3-oxo-5-beta-steroid 4-dehydrogenase: AKR1D1.
- Dehydroepiandrosterone <=> Dehydroepiandrosterone sulfate. Dehydroepiandrosterone sulfate + H2O <=> Dehydroepiandrosterone + Sulfate (R03404, EC 3.1.6.2). Catalysed by steryl-sulfatase: STS.
- Dehydroepiandrosterone <=> Dehydroepiandrosterone sulfate. 3'-Phosphoadenylyl sulfate + Dehydroepiandrosterone <=> Adenosine 3',5'-bisphosphate + Dehydroepiandrosterone sulfate (R03405, EC 2.8.2.2). Catalysed by alcohol sulfotransferase: SULT2B1.
- Estrone <=> Estrone 3-sulfate. 3'-Phosphoadenylyl sulfate + Estrone <=> Adenosine 3',5'-bisphosphate + Estrone 3-sulfate (R02350, EC 2.8.2.4). Catalysed by estrone sulfotransferase: SULT1E1 (102468843).
- Estrone <=> Estradiol-17beta. Estradiol-17beta + NAD+ <=> Estrone + NADH + H+ (R02352, EC 1.1.1.51, 1.1.1.62). Catalysed by 17beta-estradiol 17-dehydrogenase: HSD17B1 (102482283); aldo-keto reductase family 1 member C3: 102478063, 102478495, 102491222, 102491650; 17beta-estradiol 17-dehydrogenase / very-long-chain 3-oxoacyl-CoA reductase: HSD17B12 (102495234); 17beta-estradiol 17-dehydrogenase / 3alpha(17beta)-hydroxysteroid dehydrogenase (NAD+): HSD17B2; 17beta-estradiol 17-dehydrogenase / all-trans-retinol dehydrogenase (NAD+) / 3alpha(17beta)-hydroxysteroid dehydrogenase (NAD+): HSD17B6; 17beta-estradiol 17-dehydrogenase / 3alpha(17beta)-hydroxysteroid dehydrogenase (NAD+) / 3-oxoacyl-[acyl-carrier protein] reductase alpha subunit: HSD17B8; 17beta-estradiol 17-dehydrogenase / 3beta-hydroxysteroid 3-dehydrogenase: HSD17B7.
- Estradiol-17beta <=> 19-Oxotestosterone. 19-Oxotestosterone + Oxygen + [Reduced NADPH---hemoprotein reductase] <=> Estradiol-17beta + Formate + [Oxidized NADPH---hemoprotein reductase] + H2O (R03087, EC 1.14.14.14). Catalysed by aromatase: CYP19A1.
- 19-Oxotestosterone <=> 19-Hydroxytestosterone. 19-Hydroxytestosterone + [Reduced NADPH---hemoprotein reductase] + Oxygen <=> 19-Oxotestosterone + [Oxidized NADPH---hemoprotein reductase] + 2 H2O (R04761, EC 1.14.14.14). Catalysed by aromatase: CYP19A1.
- 19-Hydroxytestosterone <=> Testosterone. Testosterone + [Reduced NADPH---hemoprotein reductase] + Oxygen <=> 19-Hydroxytestosterone + [Oxidized NADPH---hemoprotein reductase] + H2O (R02501, EC 1.14.14.14). Catalysed by aromatase: CYP19A1.
- Testosterone <=> Androstenediol. Testosterone + H+ + NADH <=> Androstenediol + NAD+ (R02499, EC 1.1.1.145, 5.3.3.1). Catalysed by 3beta-hydroxy-Delta5-steroid dehydrogenase / steroid Delta-isomerase: 102470981.
- Androstenediol <=> Dehydroepiandrosterone. Androstenediol + NAD+ <=> Dehydroepiandrosterone + NADH + H+ (R03406, EC 1.1.1.51). Catalysed by aldo-keto reductase family 1 member C3: 102478063, 102478495, 102491222, 102491650.
- Androstenediol <=> Dehydroepiandrosterone. Androstenediol + NADP+ <=> Dehydroepiandrosterone + NADPH + H+ (R03407, EC 1.1.1.51). Catalysed by aldo-keto reductase family 1 member C3: 102478063, 102478495, 102491222, 102491650.
- Estradiol-17beta <=> Estriol. Estradiol-17beta + H+ + Oxygen + NADPH <=> Estriol + NADP+ + H2O (R03089, EC 1.14.14.1). Catalysed by cytochrome P450 family 1 subfamily A1: CYP1A1.
- Estriol <=> 16alpha-Hydroxyestrone. Estriol + NAD+ <=> 16alpha-Hydroxyestrone + NADH + H+ (R04681, EC 1.1.1.62). Catalysed by 17beta-estradiol 17-dehydrogenase: HSD17B1; 17beta-estradiol 17-dehydrogenase / very-long-chain 3-oxoacyl-CoA reductase: HSD17B12; 17beta-estradiol 17-dehydrogenase / 3alpha(17beta)-hydroxysteroid dehydrogenase (NAD+): HSD17B2; 17beta-estradiol 17-dehydrogenase / all-trans-retinol dehydrogenase (NAD+) / 3alpha(17beta)-hydroxysteroid dehydrogenase (NAD+): HSD17B6; 17beta-estradiol 17-dehydrogenase / 3alpha(17beta)-hydroxysteroid dehydrogenase (NAD+) / 3-oxoacyl-[acyl-carrier protein] reductase alpha subunit: HSD17B8; 17beta-estradiol 17-dehydrogenase / 3beta-hydroxysteroid 3-dehydrogenase: HSD17B7.
- Estriol <=> 16alpha-Hydroxyestrone. Estriol + NADP+ <=> 16alpha-Hydroxyestrone + NADPH + H+ (R04682, EC 1.1.1.62). Catalysed by 17beta-estradiol 17-dehydrogenase: HSD17B1; 17beta-estradiol 17-dehydrogenase / very-long-chain 3-oxoacyl-CoA reductase: HSD17B12; 17beta-estradiol 17-dehydrogenase / 3alpha(17beta)-hydroxysteroid dehydrogenase (NAD+): HSD17B2; 17beta-estradiol 17-dehydrogenase / all-trans-retinol dehydrogenase (NAD+) / 3alpha(17beta)-hydroxysteroid dehydrogenase (NAD+): HSD17B6; 17beta-estradiol 17-dehydrogenase / 3alpha(17beta)-hydroxysteroid dehydrogenase (NAD+) / 3-oxoacyl-[acyl-carrier protein] reductase alpha subunit: HSD17B8; 17beta-estradiol 17-dehydrogenase / 3beta-hydroxysteroid 3-dehydrogenase: HSD17B7.
- Estrone <=> Estradiol-17beta. Estradiol-17beta + NADP+ <=> Estrone + NADPH + H+ (R02353, EC 1.1.1.51, 1.1.1.62). Catalysed by 17beta-estradiol 17-dehydrogenase: HSD17B1; aldo-keto reductase family 1 member C3: 102478063, 102478495, 102491222, 102491650; 17beta-estradiol 17-dehydrogenase / very-long-chain 3-oxoacyl-CoA reductase: HSD17B12; 17beta-estradiol 17-dehydrogenase / 3alpha(17beta)-hydroxysteroid dehydrogenase (NAD+): HSD17B2; 17beta-estradiol 17-dehydrogenase / all-trans-retinol dehydrogenase (NAD+) / 3alpha(17beta)-hydroxysteroid dehydrogenase (NAD+): HSD17B6; 17beta-estradiol 17-dehydrogenase / 3alpha(17beta)-hydroxysteroid dehydrogenase (NAD+) / 3-oxoacyl-[acyl-carrier protein] reductase alpha subunit: HSD17B8; 17beta-estradiol 17-dehydrogenase / 3beta-hydroxysteroid 3-dehydrogenase: HSD17B7.
- Estrone <=> 16alpha-Hydroxyestrone. Estrone + H+ + Oxygen + NADPH <=> 16alpha-Hydroxyestrone + NADP+ + H2O (R02356, EC 1.14.14.1). Catalysed by cytochrome P450 family 3 subfamily A: 102494214.
- Thymine <=> Thymidine. Thymidine + Orthophosphate <=> Thymine + 2-Deoxy-D-ribose 1-phosphate (R01570, EC 2.4.2.4). Catalysed by thymidine phosphorylase: TYMP (102499657).
- Thymidine <=> dTMP. ATP + Thymidine <=> ADP + dTMP (R01567, EC 2.7.1.21). Catalysed by thymidine kinase: TK1 (102488206), TK2 (102503264).
- dTMP <=> dTDP. dTDP + H2O <=> dTMP + Orthophosphate (R02092, EC 3.6.1.5). Catalysed by apyrase: ENTPD3, ENTPD1, ENTPD8.
- dTDP <=> dTTP. dTTP + H2O <=> dTDP + Orthophosphate (R02095, EC 3.6.1.5). Catalysed by apyrase: ENTPD3, ENTPD1, ENTPD8.
- dTTP <=> dTMP. dTTP + H2O <=> dTMP + Diphosphate (R11323, EC 3.6.1.9, 3.6.1.-). Catalysed by ectonucleotide pyrophosphatase/phosphodiesterase family member 1/3: ENPP3, ENPP1; putative bifunctional nucleoside triphosphate pyrophosphatase / methyltransferase: ASMTL.
- Thymidine <=> dTMP. dTMP + H2O <=> Thymidine + Orthophosphate (R01569, EC 3.1.3.5, 3.1.3.89). Catalysed by 5'-nucleotidase: 102467945, NT5C1B, NT5C2, NT5C, NT5M, NT5C1A, NT5DC4; 5'-deoxynucleotidase: HDDC2, 102483093; 5'-nucleotidase: NT5E.
- iGb3-Cer + UDP-N-acetyl-D-galactosamine <=> iGb4-Cer. UDP-N-acetyl-D-galactosamine + iGb3-Cer <=> UDP + iGb4-Cer (R11321, EC 2.4.1.79). Catalysed by galactosylgalactosylglucosylceramide beta-D-acetylgalactosaminyltransferase: B3GALNT1.
- iGb4-Cer + UDP-N-acetyl-D-galactosamine <=> (Gal)2 (GalNAc)2 (Glc)1 (Cer)1. UDP-N-acetyl-D-galactosamine + iGb4-Cer <=> UDP + G02977 (R11322, EC 2.4.1.88). Catalysed by globoside alpha-N-acetylgalactosaminyltransferase: GBGT1 (102477690).
- Thomsen-Friedenreich antigen <=> Sialyl T antigen. CMP-N-acetylneuraminate + Thomsen-Friedenreich antigen <=> CMP + Sialyl T antigen (R05913, EC 2.4.3.4). Catalysed by beta-galactoside alpha-2,3-sialyltransferase (sialyltransferase 4A): ST3GAL1 (102475684); beta-galactoside alpha-2,3-sialyltransferase (sialyltransferase 4B): ST3GAL2 (102491313).
- Sialyl T antigen <=> (Gal)1 (GalNAc)1 (Neu5Ac)2 (Ser/Thr)1. CMP-N-acetylneuraminate + Sialyl T antigen <=> CMP + G00027 (R05914, EC 2.4.3.3, 2.4.3.7). Catalysed by N-acetylgalactosaminide alpha-2,6-sialyltransferase (sialyltransferase 7C): ST6GALNAC3 (102476286); N-acetylgalactosaminide alpha-2,6-sialyltransferase (sialyltransferase 7D): ST6GALNAC4 (102487439); alpha-N-acetylgalactosaminide alpha-2,6-sialyltransferase (sialyltransferase 7A): ST6GALNAC1 (102502337); alpha-N-acetylgalactosaminide alpha-2,6-sialyltransferase (sialyltransferase 7B): ST6GALNAC2 (102470254).
- (GalNAc)1 (GlcNAc)1 (Ser/Thr)1 <=> (Gal)1 (GalNAc)1 (GlcNAc)1 (Ser/Thr)1. UDP-D-galactose + G00031 <=> UDP + G00032 (R07628, EC 2.4.1.-). Catalysed by beta-1,4-galactosyltransferase 5: B4GALT5.
- Biotin <=> Biotinyl-5'-AMP. ATP + Biotin <=> Diphosphate + Biotinyl-5'-AMP (R01074, EC 6.3.4.10, 6.3.4.11, 6.3.4.15, 6.3.4.9). Catalysed by biotin---protein ligase: HLCS (102498435).
- Biotinyl-5'-AMP <=> Holo-[carboxylase]. Biotinyl-5'-AMP + Apo-[carboxylase] <=> AMP + Holo-[carboxylase] (R05145, EC 6.3.4.10, 6.3.4.11, 6.3.4.15, 6.3.4.9). Catalysed by biotin---protein ligase: HLCS.
- HCO3- <=> CO2. HCO3- + H+ <=> CO2 + H2O (R10092, EC 4.2.1.1). Catalysed by carbonic anhydrase: CA6 (102468402), CA9 (102471493), CA7 (102472149), CA8 (102480861), CA5B (102480903), CA14 (102481151), CA12 (102484950), CA3 (102487079), 102489492, CA13 (102496286), CA1 (102496727), CA5A (102498229), 106735899; carbonic anhydrase 2: CA2 (102489985); carbonic anhydrase 4: CA4 (102500877).
- Starch <=> alpha-D-Glucose. Starch + H2O <=> D-Glucose + Starch (R01790, EC 3.2.1.3). Catalysed by maltase-glucoamylase: MGAM, 102480355.
- Starch <=> Dextrin. Starch <=> Dextrin + Maltose (R02112, EC 3.2.1.1). Catalysed by alpha-amylase: AMY2A (102492959).
- Maltodextrin <=> Maltose. Maltodextrin + H2O <=> Maltose (R11262, EC 3.2.1.1). Catalysed by alpha-amylase: AMY2A.
- Maltose <=> D-Glucose. Maltose + H2O <=> 2 D-Glucose (R00028, EC 3.2.1.20). Catalysed by maltase-glucoamylase: MGAM, 102480355; lysosomal alpha-glucosidase: GAA; neutral alpha-glucosidase C: GANC.
- S-Adenosyl-L-homocysteine <=> S-Adenosyl-L-methionine. S-Adenosyl-L-methionine + Glycine <=> S-Adenosyl-L-homocysteine + Sarcosine (R00367, EC 2.1.1.20). Catalysed by glycine N-methyltransferase: GNMT (102501380).
- 6-Pyruvoyltetrahydropterin <=> 6-Lactoyl-5,6,7,8-tetrahydropterin. 6-Lactoyl-5,6,7,8-tetrahydropterin + NADP+ <=> 6-Pyruvoyltetrahydropterin + NADPH + H+ (R04285, EC 1.1.1.184, 1.1.1.21). Catalysed by aldehyde reductase: 102468970, 102469817, AKR1B1, AKR1B10; carbonyl reductase 1: CBR1 (102493488).
- 6-Lactoyl-5,6,7,8-tetrahydropterin <=> Tetrahydrobiopterin. Tetrahydrobiopterin + NADP+ <=> 6-Lactoyl-5,6,7,8-tetrahydropterin + NADPH + H+ (R01813, EC 1.1.1.153). Catalysed by sepiapterin reductase: SPR.
- Tetrahydrobiopterin <=> Dihydrobiopterin. Dihydrobiopterin + NADH + H+ <=> Tetrahydrobiopterin + NAD+ (R01793, EC 1.5.1.34). Catalysed by dihydropteridine reductase: QDPR (102477101).
- 7,8-Dihydrobiopterin <=> Sepiapterin. 7,8-Dihydrobiopterin + NADP+ <=> Sepiapterin + NADPH + H+ (R02975, EC 1.1.1.153, 1.1.1.184). Catalysed by sepiapterin reductase: SPR; carbonyl reductase 1: CBR1.
- Tetrahydrobiopterin <=> Dihydrobiopterin. Dihydrobiopterin + NADPH + H+ <=> Tetrahydrobiopterin + NADP+ (R01794, EC 1.5.1.34). Catalysed by dihydropteridine reductase: QDPR.
- Tetrahydrobiopterin <=> 4a-Hydroxytetrahydrobiopterin. L-Phenylalanine + Tetrahydrobiopterin + Oxygen <=> L-Tyrosine + 4a-Hydroxytetrahydrobiopterin (R07211, EC 1.14.16.1). Catalysed by phenylalanine-4-hydroxylase: PAH.
- 4a-Hydroxytetrahydrobiopterin <=> Dihydrobiopterin. 4a-Hydroxytetrahydrobiopterin <=> Dihydrobiopterin + H2O (R04734, EC 4.2.1.96). Catalysed by 4a-hydroxytetrahydrobiopterin dehydratase: PCBD2 (102478597), PCBD1 (102497741).
- Tetrahydrobiopterin <=> 4a-Hydroxytetrahydrobiopterin. L-Tyrosine + Tetrahydrobiopterin + Oxygen <=> 3,4-Dihydroxy-L-phenylalanine + 4a-Hydroxytetrahydrobiopterin (R07212, EC 1.14.16.2). Catalysed by tyrosine 3-monooxygenase: TH.
- Tetrahydrobiopterin <=> 4a-Hydroxytetrahydrobiopterin. L-Tryptophan + Tetrahydrobiopterin + Oxygen <=> 5-Hydroxy-L-tryptophan + 4a-Hydroxytetrahydrobiopterin (R07213, EC 1.14.16.4). Catalysed by tryptophan 5-monooxygenase: TPH2, TPH1.
- Tetrahydrobiopterin <=> 6-(1'-Hydroxy-2'-oxopropyl)-tetrahydropterin. Tetrahydrobiopterin + NADP+ <=> 6-(1'-Hydroxy-2'-oxopropyl)-tetrahydropterin + NADPH + H+ (R11764, EC 1.1.1.21). Catalysed by aldehyde reductase: 102468970, 102469817, AKR1B1, AKR1B10.
- 6-(1'-Hydroxy-2'-oxopropyl)-tetrahydropterin <=> 6-Pyruvoyltetrahydropterin. 6-(1'-Hydroxy-2'-oxopropyl)-tetrahydropterin + NADP+ <=> 6-Pyruvoyltetrahydropterin + NADPH + H+ (R11763, EC 1.1.1.153, 1.1.1.213). Catalysed by sepiapterin reductase: SPR; aldo-keto reductase family 1 member C3: 102478063, 102478495, 102491222, 102491650.
- Tetrahydrobiopterin <=> 7,8-Dihydrobiopterin. Tetrahydrobiopterin + NADP+ <=> 7,8-Dihydrobiopterin + NADPH + H+ (R11765, EC 1.5.1.3). Catalysed by dihydrofolate reductase: 102479030, DHFR, 102483794.
- Naringenin <=> Naringenin 7-O-beta-D-glucoside. Naringenin 7-O-beta-D-glucoside + H2O <=> Naringenin + beta-D-Glucose (R13081, EC 3.2.1.21). Catalysed by beta-glucosidase: GBA3.
- N-Acetylneuraminate <=> N-Acetyl-D-mannosamine. N-Acetylneuraminate <=> N-Acetyl-D-mannosamine + Pyruvate (R01811, EC 4.1.3.3). Catalysed by N-acetylneuraminate lyase: NPL (102497054).
- Tyramine <=> 4-Hydroxyphenylacetaldehyde. Tyramine + H2O + Oxygen <=> 4-Hydroxyphenylacetaldehyde + Ammonia + Hydrogen peroxide (R02382, EC 1.4.3.21, 1.4.3.4). Catalysed by monoamine oxidase: MAOB, MAOA; primary-amine oxidase: AOC2, AOC3, 102491763.
- Very-long-chain acyl-CoA <=> Very-long-chain trans-2,3-dehydroacyl-CoA. Very-long-chain acyl-CoA + NADP+ <=> Very-long-chain trans-2,3-dehydroacyl-CoA + NADPH + H+ (R10828, EC 1.3.1.93). Catalysed by very-long-chain enoyl-CoA reductase: TECR (102480210).
- 1,3-Diaminopropane <=> 3-Aminopropanal. 1,3-Diaminopropane + Oxygen + H2O <=> 3-Aminopropanal + Ammonia + Hydrogen peroxide (R03139, EC 1.4.3.21). Catalysed by primary-amine oxidase: AOC2, AOC3, 102491763.
- (S)-4-Hydroxymandelonitrile <=> Dhurrin. Dhurrin + H2O <=> (S)-4-Hydroxymandelonitrile + beta-D-Glucose (R10035, EC 3.2.1.21). Catalysed by beta-glucosidase: GBA3.
- Sphinganine <=> Sphinganine 1-phosphate. ATP + Sphinganine <=> ADP + Sphinganine 1-phosphate (R02976, EC 2.7.1.91). Catalysed by sphingosine kinase: SPHK1, SPHK2.
- Sphinganine 1-phosphate <=> Ethanolamine phosphate. Sphinganine 1-phosphate <=> Ethanolamine phosphate + Hexadecanal (R02464, EC 4.1.2.27). Catalysed by sphinganine-1-phosphate aldolase: SGPL1.
- Ethanolamine phosphate <=> Acetaldehyde. Ethanolamine phosphate + H2O <=> Acetaldehyde + Ammonia + Orthophosphate (R00748, EC 4.2.3.2). Catalysed by ethanolamine-phosphate phospho-lyase: ETNPPL (102477402).
- Sphinganine <=> Dihydroceramide. Dihydroceramide + H2O <=> Fatty acid + Sphinganine (R06518, EC 3.5.1.23). Catalysed by dihydroceramidase: ACER3 (102492133); acid ceramidase: ASAH1; neutral ceramidase: ASAH2.
- Sphinganine <=> Sphinganine 1-phosphate. Sphinganine 1-phosphate + H2O <=> Sphinganine + Orthophosphate (R06520, EC 3.1.3.4). Catalysed by phospholipid phosphatase: PLPP2, PLPP1, PLPP3; sphingosine-1-phosphate phosphatase 1: SGPP1 (102491372); sphingosine-1-phosphate phosphotase 2: SGPP2 (102497979).
- Phytosphingosine <=> Phytoceramide. Phytoceramide + H2O <=> Fatty acid + Phytosphingosine (R06528, EC 3.5.1.23). Catalysed by acid ceramidase: ASAH1; neutral ceramidase: ASAH2.
- N-Acylsphingosine <=> Ceramide 1-phosphate. ATP + N-Acylsphingosine <=> ADP + Ceramide 1-phosphate (R01495, EC 2.7.1.138). Catalysed by ceramide kinase: CERK (102495155).
- N-Acylsphingosine <=> Sphingosine. Acyl-CoA + Sphingosine <=> CoA + N-Acylsphingosine (R01496, EC 2.3.1.291, 2.3.1.297, 2.3.1.298, 2.3.1.299). Catalysed by sphingoid base N-stearoyltransferase: CERS1; sphingoid base N-palmitoyltransferase: CERS5, CERS6; very-long-chain ceramide synthase: CERS4, CERS2; very-long-chain ceramide synthase / ultra-long-chain ceramide synthase: CERS3.
- Sphingosine <=> Psychosine. UDP-alpha-D-galactose + Sphingosine <=> UDP + Psychosine (R01928, EC 2.4.1.47). Catalysed by ceramide galactosyltransferase: UGT8.
- Sphingosine <=> Sphingosine 1-phosphate. Sphingosine 1-phosphate + H2O <=> Sphingosine + Orthophosphate (R06521, EC 3.1.3.4). Catalysed by phospholipid phosphatase: PLPP2, PLPP1, PLPP3; sphingosine-1-phosphate phosphatase 1: SGPP1; sphingosine-1-phosphate phosphotase 2: SGPP2.
- Sphingosine <=> Psychosine. Psychosine + H2O <=> D-Galactose + Sphingosine (R13179, EC 3.2.1.46). Catalysed by galactosylceramidase: GALC (102488515).
- N-Acylsphingosine <=> Glucosylceramide. Glucosylceramide + H2O <=> D-Glucose + N-Acylsphingosine (R01498, EC 3.2.1.45). Catalysed by glucosylceramidase: GBA1 (102473984); non-lysosomal glucosylceramidase: 102467827.
- N-Acylsphingosine <=> Sphingomyelin. Sphingomyelin + H2O <=> N-Acylsphingosine + Choline phosphate (R02541, EC 3.1.4.12). Catalysed by sphingomyelin phosphodiesterase: SMPD1 (102468976); sphingomyelin phosphodiesterase 2: SMPD2 (102486082); sphingomyelin phosphodiesterase 3: SMPD3 (102486081); sphingomyelin phosphodiesterase 4: SMPD4 (102491151); ectonucleotide pyrophosphatase/phosphodiesterase family member 7: ENPP7 (102477662), 102498536.
- N-Acylsphingosine <=> Galactosylceramide. Galactosylceramide + H2O <=> D-Galactose + N-Acylsphingosine (R03617, EC 3.2.1.46). Catalysed by galactosylceramidase: GALC.
- Galactosylceramide <=> GM4. Galactosylceramide + N-Acetylneuraminate <=> GM4 + H2O (R04018, EC 3.2.1.18). Catalysed by sialidase-1: NEU1 (102478896); sialidase-2/3/4: NEU2 (102472309), NEU3 (102489148), NEU4 (102493936).
- Galactosylceramide <=> Sulfatide. Sulfatide + H2O <=> Galactosylceramide + Sulfate (R04856, EC 3.1.6.8). Catalysed by arylsulfatase A: ARSA (102480471).
- N-Acylsphingosine <=> Ceramide 1-phosphate. Ceramide 1-phosphate + H2O <=> N-Acylsphingosine + Orthophosphate (R06522, EC 3.1.3.4). Catalysed by phospholipid phosphatase: PLPP2, PLPP1, PLPP3; sphingosine-1-phosphate phosphatase 1: SGPP1; sphingosine-1-phosphate phosphotase 2: SGPP2.
- N-Acylsphingosine <=> Sphingomyelin. N-Acylsphingosine + Phosphatidylcholine <=> Sphingomyelin + 1,2-Diacyl-sn-glycerol (R08969, EC 2.7.8.27). Catalysed by sphingomyelin synthase / ceramide phosphoethanolamine synthase / phosphatidylethanolamine phospholipase C: SGMS2 (102484900), SGMS1 (102485341).
- S-(Hydroxymethyl)glutathione <=> S-Formylglutathione. S-(Hydroxymethyl)glutathione + NAD+ <=> S-Formylglutathione + NADH + H+ (R06983, EC 1.1.1.284). Catalysed by S-(hydroxymethyl)glutathione dehydrogenase / alcohol dehydrogenase: ADH5.
- S-Formylglutathione <=> Formate. S-Formylglutathione + H2O <=> Formate + Glutathione (R00527, EC 3.1.2.12). Catalysed by S-formylglutathione hydrolase: ESD (102486911), 102500101.
- (GlcNAc)2 (Man)5 (Asn)1 <=> (GlcNAc)3 (Man)5 (Asn)1. UDP-N-acetyl-D-glucosamine + G00012 <=> UDP + G00013 (R05983, EC 2.4.1.101). Catalysed by alpha-1,3-mannosyl-glycoprotein beta-1,2-N-acetylglucosaminyltransferase: MGAT1 (102480807).
- (GalNAc)2 (GlcA)1 (S)2 <=> DWA-2. G12336 + H2O <=> DWA-2 + N-Acetylgalactosamine 4-sulfate (R07825, EC 3.2.1.35). Catalysed by hyaluronoglucosaminidase: 102480682, SPAM1, HYAL4, 102482361, HYAL2, HYAL1, HYAL3.
- Molybdoenzyme molybdenum cofactor <=> Thio-molybdenum cofactor. Molybdoenzyme molybdenum cofactor + L-Cysteine + Reduced acceptor + H+ <=> Thio-molybdenum cofactor + L-Alanine + H2O + Acceptor (R11583, EC 2.8.1.9). Catalysed by molybdenum cofactor sulfurtransferase: MOCOS (102477563).
- Dopamine <=> 3,4-Dihydroxyphenylacetaldehyde. Dopamine + H2O + Oxygen <=> 3,4-Dihydroxyphenylacetaldehyde + Ammonia + Hydrogen peroxide (R04300, EC 1.4.3.21, 1.4.3.4). Catalysed by monoamine oxidase: MAOB, MAOA; primary-amine oxidase: AOC2, AOC3, 102491763.
- Dopamine <=> 3-Methoxytyramine. S-Adenosyl-L-methionine + Dopamine <=> S-Adenosyl-L-homocysteine + 3-Methoxytyramine (R04301, EC 2.1.1.6). Catalysed by catechol O-methyltransferase: COMT (102485737), 102500221.
- 3-Methoxytyramine <=> 3-Methoxy-4-hydroxyphenylacetaldehyde. 3-Methoxytyramine + H2O + Oxygen <=> 3-Methoxy-4-hydroxyphenylacetaldehyde + Hydrogen peroxide + Ammonia (R04890, EC 1.4.3.4). Catalysed by monoamine oxidase: MAOB, MAOA.
- 3-Methoxy-4-hydroxyphenylacetaldehyde <=> Homovanillate. 3-Methoxy-4-hydroxyphenylacetaldehyde + NAD+ + H2O <=> Homovanillate + NADH + H+ (R04888, EC 1.2.1.5). Catalysed by aldehyde dehydrogenase (NAD(P)+): ALDH3B1, ALDH3B2, ALDH3A1.
- Homovanillate <=> 3,4-Dihydroxyphenylacetate. S-Adenosyl-L-methionine + 3,4-Dihydroxyphenylacetate <=> S-Adenosyl-L-homocysteine + Homovanillate (R03304, EC 2.1.1.6). Catalysed by catechol O-methyltransferase: COMT, 102500221.
- 3-Methoxy-4-hydroxyphenylacetaldehyde <=> Homovanillate. 3-Methoxy-4-hydroxyphenylacetaldehyde + NADP+ + H2O <=> Homovanillate + NADPH + H+ (R04889, EC 1.2.1.5). Catalysed by aldehyde dehydrogenase (NAD(P)+): ALDH3B1, ALDH3B2, ALDH3A1.
- gamma-L-Glutamyl-L-cysteine <=> 5-Oxoproline + L-Cysteine (R02743, EC 4.3.2.9). Catalysed by gamma-glutamylcyclotransferase: GGCT (102497631).
- 5-Oxoproline <=> L-Glutamate. ATP + 5-Oxoproline + 2 H2O <=> ADP + Orthophosphate + L-Glutamate (R00251, EC 3.5.2.9). Catalysed by 5-oxoprolinase (ATP-hydrolysing): OPLAH (102494232).
- Propanoate <=> Propanoyl-CoA. ATP + Propanoate + CoA <=> AMP + Diphosphate + Propanoyl-CoA (R00925, EC 6.2.1.1, 6.2.1.17). Catalysed by acetyl-CoA synthetase: ACSS1, ACSS2; propionyl-CoA synthetase: ACSS3 (102478504).
- D-Tagatose 6-phosphate <=> D-Tagatose 1,6-bisphosphate. D-Tagatose 6-phosphate + ATP <=> D-Tagatose 1,6-bisphosphate + ADP (R03236, EC 2.7.1.11). Catalysed by 6-phosphofructokinase 1: PFKM, PFKL, PFKP.
- D-Tagatose 6-phosphate <=> D-Tagatose 1,6-bisphosphate. CTP + D-Tagatose 6-phosphate <=> CDP + D-Tagatose 1,6-bisphosphate (R03237, EC 2.7.1.11). Catalysed by 6-phosphofructokinase 1: PFKM, PFKL, PFKP.
- D-Tagatose 6-phosphate <=> D-Tagatose 1,6-bisphosphate. UTP + D-Tagatose 6-phosphate <=> UDP + D-Tagatose 1,6-bisphosphate (R03238, EC 2.7.1.11). Catalysed by 6-phosphofructokinase 1: PFKM, PFKL, PFKP.
- D-Tagatose 6-phosphate <=> D-Tagatose 1,6-bisphosphate. ITP + D-Tagatose 6-phosphate <=> IDP + D-Tagatose 1,6-bisphosphate (R03239, EC 2.7.1.11). Catalysed by 6-phosphofructokinase 1: PFKM, PFKL, PFKP.
